Metabolic pathways - Colobus angolensis palliatus (Angola colobus) (part 9 of 15)
KEGG pathway cang01100
Organism: Colobus angolensis palliatus (Angola colobus) (Eukaryotes > Animals > Mammals > Primates)
Derived from the reference map by orthology, which does not show that the pathway is active here.

Further reactions:
  L-Tyrosine + 3,4-Dihydroxy-L-phenylalanine <=> Dopaquinone. 3,4-Dihydroxy-L-phenylalanine + L-Tyrosine + Oxygen <=> Dopaquinone + 3,4-Dihydroxy-L-phenylalanine + H2O (R02078, EC 1.14.18.1). Catalysed by tyrosinase: TYR.
  3-(4-Hydroxyphenyl)pyruvate <=> 2-Hydroxy-3-(4-hydroxyphenyl)propenoate (R03342, EC 5.3.2.1). Catalysed by phenylpyruvate tautomerase: MIF.
  4-Hydroxyphenylacetaldehyde <=> 4-Hydroxyphenylacetate. 4-Hydroxyphenylacetaldehyde + NAD+ + H2O <=> 4-Hydroxyphenylacetate + NADH + H+ (R02695, EC 1.2.1.5). Catalysed by aldehyde dehydrogenase (NAD(P)+): ALDH3B1, ALDH3B2, ALDH3A1.
  4-Hydroxyphenylacetaldehyde <=> 4-Hydroxyphenylacetate. 4-Hydroxyphenylacetaldehyde + NADP+ + H2O <=> 4-Hydroxyphenylacetate + NADPH + H+ (R02697, EC 1.2.1.5). Catalysed by aldehyde dehydrogenase (NAD(P)+): ALDH3B1, ALDH3B2, ALDH3A1.
  Mandelonitrile <=> Prunasin. Prunasin + H2O <=> Mandelonitrile + D-Glucose (R02558, EC 3.2.1.21). Catalysed by beta-glucosidase: 105507235.
  Prunasin <=> Amygdalin. Prunasin + D-Glucose <=> Amygdalin + H2O (R02985, EC 3.2.1.21). Catalysed by beta-glucosidase: 105507235.
  Quercetin <=> Isoquercitrin. Isoquercitrin + H2O <=> Quercetin + beta-D-Glucose (R13065, EC 3.2.1.21). Catalysed by beta-glucosidase: 105507235.
  4-Coumaryl alcohol <=> p-Hydroxyphenyl lignin (R04007, EC 1.11.1.7). Catalysed by peroxiredoxin 6: 105500936, 105510988, PRDX6 (105526360).
  Coniferyl alcohol <=> Guaiacyl lignin (R02596, EC 1.11.1.7). Catalysed by peroxiredoxin 6: 105500936, 105510988, PRDX6.
  Sinapyl alcohol <=> Syringyl lignin (R03919, EC 1.11.1.7). Catalysed by peroxiredoxin 6: 105500936, 105510988, PRDX6.
  cis-Aconitate <=> Itaconate. cis-Aconitate <=> Itaconate + CO2 (R02243, EC 4.1.1.6). Catalysed by aconitate decarboxylase: ACOD1 (105520245).
  Citrate <=> beta-Citryl-L-glutamate. ATP + Citrate + L-Glutamate <=> ADP + Orthophosphate + beta-Citryl-L-glutamate (R10677, EC 6.3.1.17). Catalysed by beta-citrylglutamate/N-acetylaspartylglutamate synthase: RIMKLB (105519900).
  3-Phospho-D-glyceroyl phosphate <=> 2,3-Bisphospho-D-glycerate (R01662, EC 5.4.2.4). Catalysed by bisphosphoglycerate/phosphoglycerate mutase: BPGM.
  2,3-Bisphospho-D-glycerate <=> 3-Phospho-D-glycerate. 2,3-Bisphospho-D-glycerate + Protein histidine <=> 3-Phospho-D-glycerate + Protein N(tau)-phospho-L-histidine (R01516, EC 5.4.2.11). Catalysed by bisphosphoglycerate/phosphoglycerate mutase: BPGM.
  2,3-Bisphospho-D-glycerate <=> 2-Phospho-D-glycerate. 2,3-Bisphospho-D-glycerate + H2O <=> 2-Phospho-D-glycerate + Orthophosphate (R09532, EC 3.1.3.80). Catalysed by multiple inositol-polyphosphate phosphatase / 2,3-bisphosphoglycerate 3-phosphatase: MINPP1 (105509516).
  D-Ribulose 5-phosphate <=> D-Ribulose. ATP + D-Ribulose <=> ADP + D-Ribulose 5-phosphate (R01526, EC 2.7.1.47). Catalysed by D-ribulokinase: FGGY (105511147).
  GTP <=> GMP. GTP + H2O <=> GMP + Diphosphate (R00426, EC 3.6.1.9). Catalysed by ectonucleotide pyrophosphatase/phosphodiesterase family member 1/3: ENPP3, ENPP1.
  GMP <=> GDP. GDP + H2O <=> GMP + Orthophosphate (R00328, EC 3.6.1.5, 3.6.1.6). Catalysed by apyrase: ENTPD3, ENTPD1, ENTPD8; ectonucleoside triphosphate diphosphohydrolase 5/6: ENTPD5 (105517318), ENTPD6 (105519008); soluble calcium-activated nucleotidase 1: CANT1 (105522117); ectonucleoside triphosphate diphosphohydrolase 4: ENTPD4 (105510201).
  GDP <=> GTP. GTP + H2O <=> GDP + Orthophosphate (R00335, EC 3.6.1.5). Catalysed by apyrase: ENTPD3, ENTPD1, ENTPD8.
  Guanosine 3'-diphosphate 5'-triphosphate <=> Guanosine 3',5'-bis(diphosphate). Guanosine 3'-diphosphate 5'-triphosphate + H2O <=> Guanosine 3',5'-bis(diphosphate) + Orthophosphate (R03409, EC 3.6.1.11). Catalysed by exopolyphosphatase: PRUNE1 (105508856).
  Guanosine 3',5'-bis(diphosphate) <=> GDP. Guanosine 3',5'-bis(diphosphate) + H2O <=> GDP + Diphosphate (R00336, EC 3.1.7.2). Catalysed by guanosine-3',5'-bis(diphosphate) 3'-pyrophosphohydrolase: HDDC3 (105516188).
  GDP <=> GTP. GTP + Pyruvate <=> GDP + Phosphoenolpyruvate (R00430, EC 2.7.1.40). Catalysed by pyruvate kinase: PKM, 105522194; pyruvate kinase isozymes R/L: PKLR.
  GTP <=> 3',5'-Cyclic GMP. GTP <=> 3',5'-Cyclic GMP + Diphosphate (R00434, EC 4.6.1.1, 4.6.1.2). Catalysed by adenylate cyclase 1: ADCY1 (105515072); adenylate cyclase 2: ADCY2 (105510962); adenylate cyclase 3: ADCY3 (105518129); adenylate cyclase 4: ADCY4 (105503715); adenylate cyclase 5: ADCY5 (105517990); adenylate cyclase 6: ADCY6 (105507648); adenylate cyclase 7: ADCY7 (105514953); adenylate cyclase 8: ADCY8 (105509064); adenylate cyclase 9: ADCY9 (105525627); adenylate cyclase 10: ADCY10 (105505542); guanylate cyclase soluble subunit alpha: GUCY1A2 (105501190), GUCY1A1 (105524458); guanylate cyclase soluble subunit beta: 105509734, GUCY1B1 (105524456); heat-stable enterotoxin receptor: GUCY2C (105520447); guanylate cyclase 2D/E: 105509646, GUCY2D (105523692); guanylate cyclase 2F: GUCY2F (105518618); atrial natriuretic peptide receptor 1: NPR1 (105501981); atrial natriuretic peptide receptor 2: NPR2 (105509898); guanylate cyclase 2G: 105501829.
  3',5'-Cyclic GMP <=> GMP. 3',5'-Cyclic GMP + H2O <=> GMP (R01234, EC 3.1.4.17, 3.1.4.35). Catalysed by rod cGMP-specific 3',5'-cyclic phosphodiesterase subunit alpha: PDE6A (105504221); cGMP-inhibited 3',5'-cyclic phosphodiesterase B: PDE3B (105521907); dual 3',5'-cyclic-AMP and -GMP phosphodiesterase 11: PDE11A (105513185); calcium/calmodulin-dependent 3',5'-cyclic nucleotide phosphodiesterase: PDE1C (105500258), PDE1B (105503530), PDE1A (105522246); rod cGMP-specific 3',5'-cyclic phosphodiesterase subunit beta: PDE6B (105508039); cone cGMP-specific 3',5'-cyclic phosphodiesterase subunit alpha': PDE6C (105506240); retinal rod rhodopsin-sensitive cGMP 3',5'-cyclic phosphodiesterase subunit delta: PDE6D (105518878); retinal rod rhodopsin-sensitive cGMP 3',5'-cyclic phosphodiesterase subunit gamma: PDE6G (105524862); retinal cone rhodopsin-sensitive cGMP 3',5'-cyclic phosphodiesterase subunit gamma: PDE6H (105521469); high affinity cGMP-specific 3',5'-cyclic phosphodiesterase 9: PDE9A (105520389); cGMP-specific 3',5'-cyclic phosphodiesterase: PDE5A (105519355); cGMP-dependent 3',5'-cyclic phosphodiesterase: PDE2A (105519627); cAMP and cAMP-inhibited cGMP 3',5'-cyclic phosphodiesterase 10: PDE10A (105506714); cGMP-inhibited 3',5'-cyclic phosphodiesterase A: PDE3A (105520899).
  Guanine <=> GMP. GMP + Diphosphate <=> Guanine + 5-Phospho-alpha-D-ribose 1-diphosphate (R01229, EC 2.4.2.8). Catalysed by hypoxanthine phosphoribosyltransferase: HPRT1 (105516497).
  Xanthine <=> Xanthosine 5'-phosphate. Xanthosine 5'-phosphate + Diphosphate <=> Xanthine + 5-Phospho-alpha-D-ribose 1-diphosphate (R02142, EC 2.4.2.8). Catalysed by hypoxanthine phosphoribosyltransferase: HPRT1.
  Xanthosine 5'-phosphate <=> Xanthosine. Xanthosine 5'-phosphate + H2O <=> Xanthosine + Orthophosphate (R02719, EC 3.1.3.5). Catalysed by 5'-nucleotidase: NT5C, NT5C1B, NT5C1A, NT5C2; 5'-nucleotidase: NT5E.
  Xanthosine <=> Xanthine. Xanthosine + Orthophosphate <=> Xanthine + alpha-D-Ribose 1-phosphate (R02297, EC 2.4.2.1). Catalysed by purine-nucleoside phosphorylase: PNP.
  1-Methylxanthine <=> 1,7-Dimethylxanthine. 1,7-Dimethylxanthine <=> 1-Methylxanthine (R07943, EC 1.14.14.1). Catalysed by cytochrome P450 family 1 subfamily A2: 105505164.
  1,7-Dimethylxanthine <=> 5-Acetylamino-6-formylamino-3-methyluracil (R07940, EC 2.3.1.5). Catalysed by arylamine N-acetyltransferase: NAT1 (105506650), NAT2 (105506651).
  1,7-Dimethylxanthine <=> 1,7-Dimethyluric acid (R07945, EC 1.14.14.1). Catalysed by cytochrome P450 family 1 subfamily A2: 105505164.
  1,7-Dimethylxanthine <=> 1,7-Dimethyluric acid. 1,7-Dimethylxanthine + Oxygen + H2O <=> 1,7-Dimethyluric acid + Hydrogen peroxide (R07977, EC 1.17.3.2). Catalysed by xanthine dehydrogenase/oxidase: XDH.
  dGTP <=> dGMP. dGTP + H2O <=> dGMP + Diphosphate (R01855, EC 3.6.1.-). Catalysed by XTP/dITP diphosphohydrolase: ITPA (105512745).
  Deoxyguanosine <=> dGMP. ATP + Deoxyguanosine <=> ADP + dGMP (R01967, EC 2.7.1.113). Catalysed by deoxycitidine/deoxyadenosine/deoxyguanosine kinase: DCK (105501267); deoxyguanosine kinase: DGUOK (105514583).
  Deoxyguanosine <=> dGMP. dGMP + H2O <=> Deoxyguanosine + Orthophosphate (R01968, EC 3.1.3.5, 3.1.3.89). Catalysed by 5'-nucleotidase: NT5C, NT5C1B, NT5C1A, NT5C2; 5'-deoxynucleotidase: HDDC2 (105513565); 5'-nucleotidase: NT5E.
  Deoxyguanosine <=> Guanine. Deoxyguanosine + Orthophosphate <=> Guanine + 2-Deoxy-D-ribose 1-phosphate (R01969, EC 2.4.2.1). Catalysed by purine-nucleoside phosphorylase: PNP.
  Dihydrofolate <=> Folate. Dihydrofolate + NAD+ <=> Folate + NADH + H+ (R02235, EC 1.5.1.3). Catalysed by dihydrofolate reductase: DHFR2, DHFR, 105526701.
  Folate <=> Tetrahydrofolate. Tetrahydrofolate + 2 NAD+ <=> Folate + 2 NADH + 2 H+ (R00937, EC 1.5.1.3). Catalysed by dihydrofolate reductase: DHFR2, DHFR, 105526701.
  Tetrahydrofolate <=> 10-Formyltetrahydrofolate. 10-Formyltetrahydrofolate + NADP+ + H2O <=> Tetrahydrofolate + CO2 + NADPH + H+ (R00941, EC 1.5.1.6). Catalysed by formyltetrahydrofolate dehydrogenase: ALDH1L2 (105508179), ALDH1L1 (105517974).
  5,10-Methylenetetrahydrofolate <=> 5-Methyltetrahydrofolate. 5-Methyltetrahydrofolate + NADP+ <=> 5,10-Methylenetetrahydrofolate + NADPH + H+ (R01224, EC 1.5.1.53). Catalysed by methylenetetrahydrofolate reductase (NADPH): MTHFR (105507372).
  Tetrahydrofolate <=> Folinic acid. Folinic acid + L-Glutamate <=> Tetrahydrofolate + N-Formyl-L-glutamate (R03189, EC 2.1.2.5). Catalysed by glutamate formiminotransferase / formiminotetrahydrofolate cyclodeaminase: FTCD.
  Folinic acid <=> 5,10-Methenyltetrahydrofolate. ATP + Folinic acid + H+ <=> ADP + Orthophosphate + 5,10-Methenyltetrahydrofolate (R02301, EC 6.3.3.2). Catalysed by 5-formyltetrahydrofolate cyclo-ligase: 105509230.
  5,10-Methenyltetrahydrofolate <=> 5-Formiminotetrahydrofolate. 5-Formiminotetrahydrofolate + H+ <=> 5,10-Methenyltetrahydrofolate + Ammonia (R02302, EC 4.3.1.4). Catalysed by glutamate formiminotransferase / formiminotetrahydrofolate cyclodeaminase: FTCD.
  Tetrahydrofolate <=> 10-Formyltetrahydrofolate. L-Methionyl-tRNA + 10-Formyltetrahydrofolate <=> Tetrahydrofolate + N-Formylmethionyl-tRNA (R03940, EC 2.1.2.9). Catalysed by methionyl-tRNA formyltransferase: MTFMT (105510671).
  Tetrahydrofolate <=> 5,10-Methenyltetrahydrofolate. 5'-Phosphoribosylglycinamide + 5,10-Methenyltetrahydrofolate + H2O <=> 5'-Phosphoribosyl-N-formylglycinamide + Tetrahydrofolate (R04326, EC 2.1.2.2). Catalysed by phosphoribosylamine--glycine ligase / phosphoribosylglycinamide formyltransferase / phosphoribosylformylglycinamidine cyclo-ligase: GART.
  Folate <=> Tetrahydrofolate. Tetrahydrofolate + 2 NADP+ <=> Folate + 2 NADPH + 2 H+ (R00940, EC 1.5.1.3). Catalysed by dihydrofolate reductase: DHFR2, DHFR, 105526701.
  Dihydrofolate <=> Folate. Dihydrofolate + NADP+ <=> Folate + NADPH + H+ (R02236, EC 1.5.1.3). Catalysed by dihydrofolate reductase: DHFR2, DHFR, 105526701.
  L-Methionine <=> 4-Methylthio-2-oxobutanoic acid. L-Methionine + H2O + Oxygen <=> 4-Methylthio-2-oxobutanoic acid + Ammonia + Hydrogen peroxide (R00648, EC 1.4.3.2). Catalysed by L-amino-acid oxidase: IL4I1.
  Methanethiol <=> Hydrogen sulfide. Methanethiol + Oxygen + H2O <=> Hydrogen sulfide + Formaldehyde + Hydrogen peroxide (R01851, EC 1.8.3.4). Catalysed by methanethiol oxidase: SELENBP1 (105508871).
  Thiosulfate <=> Sulfite. Thiosulfate + Cyanide ion <=> Sulfite + Thiocyanate (R01931, EC 2.8.1.1). Catalysed by thiosulfate/3-mercaptopyruvate sulfurtransferase: MPST, TST.
  ADP <=> AMP. ADP + H2O <=> AMP + Orthophosphate (R00122, EC 3.6.1.5). Catalysed by apyrase: ENTPD3, ENTPD1, ENTPD8.
  AMP <=> Adenosine. ATP + Adenosine <=> ADP + AMP (R00185, EC 2.7.1.20). Catalysed by adenosine kinase: ADK (105502082).
  Adenosine <=> Adenine. Adenosine + Orthophosphate <=> Adenine + alpha-D-Ribose 1-phosphate (R01561, EC 2.4.2.1). Catalysed by purine-nucleoside phosphorylase: PNP; purine-nucleoside/S-methyl-5'-thioadenosine phosphorylase / adenosine deaminase: LACC1.
  AMP <=> Adenine. AMP + Diphosphate <=> Adenine + 5-Phospho-alpha-D-ribose 1-diphosphate (R00190, EC 2.4.2.7). Catalysed by adenine phosphoribosyltransferase: APRT (105501879).
  P1,P4-Bis(5'-adenosyl)tetraphosphate <=> ATP. P1,P4-Bis(5'-adenosyl)tetraphosphate + H2O <=> ATP + AMP (R00184, EC 3.6.1.17). Catalysed by bis(5'-nucleosidyl)-tetraphosphatase: NUDT2 (105517824).
  ATP <=> AMP. ATP + H2O <=> AMP + Diphosphate (R00087, EC 3.6.1.9). Catalysed by ectonucleotide pyrophosphatase/phosphodiesterase family member 1/3: ENPP3, ENPP1.
  ATP <=> 3',5'-Cyclic AMP. ATP <=> 3',5'-Cyclic AMP + Diphosphate (R00089, EC 4.6.1.1). Catalysed by adenylate cyclase 1: ADCY1; adenylate cyclase 2: ADCY2; adenylate cyclase 3: ADCY3; adenylate cyclase 4: ADCY4; adenylate cyclase 5: ADCY5; adenylate cyclase 6: ADCY6; adenylate cyclase 7: ADCY7; adenylate cyclase 8: ADCY8; adenylate cyclase 9: ADCY9; adenylate cyclase 10: ADCY10.
  3',5'-Cyclic AMP <=> AMP. 3',5'-Cyclic AMP + H2O <=> AMP (R00191, EC 3.1.4.17, 3.1.4.53). Catalysed by cAMP-specific phosphodiesterase 4: PDE4B (105508068), PDE4D (105512439), PDE4A (105520868); cGMP-inhibited 3',5'-cyclic phosphodiesterase B: PDE3B; dual 3',5'-cyclic-AMP and -GMP phosphodiesterase 11: PDE11A; calcium/calmodulin-dependent 3',5'-cyclic nucleotide phosphodiesterase: PDE1C, PDE1B, PDE1A; cGMP-dependent 3',5'-cyclic phosphodiesterase: PDE2A; high affinity cAMP-specific 3',5'-cyclic phosphodiesterase 7: PDE7A (105510891), PDE7B (105526180); high affinity cAMP-specific and IBMX-insensitive 3',5'-cyclic phosphodiesterase 8: PDE8B (105524100), PDE8A (105525438); cAMP and cAMP-inhibited cGMP 3',5'-cyclic phosphodiesterase 10: PDE10A; cGMP-inhibited 3',5'-cyclic phosphodiesterase A: PDE3A.
  dATP <=> dADP. dATP + Pyruvate <=> dADP + Phosphoenolpyruvate (R01138, EC 2.7.1.40). Catalysed by pyruvate kinase: PKM, 105522194; pyruvate kinase isozymes R/L: PKLR.
  dADP <=> dAMP. ATP + dAMP <=> ADP + dADP (R01547, EC 2.7.4.3). Catalysed by adenylate kinase: AK8, AK1, AK4, AK7, AK5, AK2, 105522696; adenylate kinase: AK6.
  dAMP <=> Deoxyadenosine. dAMP + H2O <=> Deoxyadenosine + Orthophosphate (R02088, EC 3.1.3.5, 3.1.3.89). Catalysed by 5'-nucleotidase: NT5C, NT5C1B, NT5C1A, NT5C2; 5'-deoxynucleotidase: HDDC2; 5'-nucleotidase: NT5E.
  Deoxyadenosine <=> Deoxyinosine. Deoxyadenosine + H2O <=> Deoxyinosine + Ammonia (R02556, EC 3.5.4.4). Catalysed by adenosine deaminase: ADA; adenosine deaminase CECR1: ADA2.
  Deoxyadenosine <=> Adenine. Deoxyadenosine + Orthophosphate <=> Adenine + 2-Deoxy-D-ribose 1-phosphate (R02557, EC 2.4.2.1). Catalysed by purine-nucleoside phosphorylase: PNP.
  dAMP <=> Deoxyadenosine. ATP + Deoxyadenosine <=> ADP + dAMP (R02089, EC 2.7.1.76). Catalysed by deoxycitidine/deoxyadenosine/deoxyguanosine kinase: DCK.
  Sulfite <=> Sulfate. Sulfite + Oxygen + H2O <=> Sulfate + Hydrogen peroxide (R00533, EC 1.8.3.1). Catalysed by sulfite oxidase: SUOX (105500564).
  Hydrogen sulfide <=> S-Sulfanylglutathione. Hydrogen sulfide + Glutathione + Quinone <=> S-Sulfanylglutathione + Hydroquinone (R11929, EC 1.8.5.8). Catalysed by eukaryotic sulfide quinone oxidoreductase: SQOR (105502171).
  S-Sulfanylglutathione <=> Sulfite. S-Sulfanylglutathione + Oxygen + H2O <=> Glutathione + Sulfite (R08678, EC 1.13.11.18). Catalysed by sulfur dioxygenase: ETHE1 (105526947).
  Cob(I)yrinate a,c diamide <=> Adenosyl cobyrinate a,c diamide. Cob(I)yrinate a,c diamide + ATP <=> Adenosyl cobyrinate a,c diamide + Triphosphate (R05220, EC 2.5.1.17). Catalysed by cob(I)alamin adenosyltransferase: MMAB.
  1-(5'-Phosphoribosyl)-5-amino-4-imidazolecarboxamide <=> 5-Amino-4-imidazolecarboxyamide. 1-(5'-Phosphoribosyl)-5-amino-4-imidazolecarboxamide + Diphosphate <=> 5-Amino-4-imidazolecarboxyamide + 5-Phospho-alpha-D-ribose 1-diphosphate (R04378, EC 2.4.2.7). Catalysed by adenine phosphoribosyltransferase: APRT.
  Hypoxanthine <=> Deoxyinosine. Deoxyinosine + Orthophosphate <=> Hypoxanthine + 2-Deoxy-D-ribose 1-phosphate (R02748, EC 2.4.2.1). Catalysed by purine-nucleoside phosphorylase: PNP.
  IMP <=> Hypoxanthine. IMP + Diphosphate <=> Hypoxanthine + 5-Phospho-alpha-D-ribose 1-diphosphate (R01132, EC 2.4.2.8). Catalysed by hypoxanthine phosphoribosyltransferase: HPRT1.
  IMP <=> GMP. IMP + Ammonia + NADP+ <=> GMP + NADPH + H+ (R01134, EC 1.7.1.7). Catalysed by GMP reductase: GMPR2 (105503728), GMPR (105526669).
  Dimethylallyl diphosphate <=> tRNA containing 6-isopentenyladenosine. Dimethylallyl diphosphate + tRNA adenine <=> Diphosphate + tRNA containing 6-isopentenyladenosine (R01122, EC 2.5.1.75). Catalysed by tRNA dimethylallyltransferase: TRIT1 (105521164).
  3-Methyl-2-oxobutanoic acid <=> [Dihydrolipoyllysine-residue (2-methylpropanoyl)transferase] S-(2-methylpropanoyl)dihydrolipoyllysine. 3-Methyl-2-oxobutanoic acid + Enzyme N6-(lipoyl)lysine <=> [Dihydrolipoyllysine-residue (2-methylpropanoyl)transferase] S-(2-methylpropanoyl)dihydrolipoyllysine + CO2 (R01701, EC 1.2.4.4). Catalysed by 2-oxoisovalerate dehydrogenase E1 component subunit alpha: BCKDHA; 2-oxoisovalerate dehydrogenase E1 component subunit beta: BCKDHB.
  2-Oxobutanoate <=> 2-(alpha-Hydroxypropyl)thiamine diphosphate. 2-Oxobutanoate + Thiamin diphosphate <=> 2-(alpha-Hydroxypropyl)thiamine diphosphate + CO2 (R10996, EC 1.2.4.4). Catalysed by 2-oxoisovalerate dehydrogenase E1 component subunit alpha: BCKDHA; 2-oxoisovalerate dehydrogenase E1 component subunit beta: BCKDHB.
  2-(alpha-Hydroxypropyl)thiamine diphosphate <=> Enzyme N6-(S-propyldihydrolipoyl)lysine. 2-(alpha-Hydroxypropyl)thiamine diphosphate + Enzyme N6-(lipoyl)lysine <=> Enzyme N6-(S-propyldihydrolipoyl)lysine + Thiamin diphosphate (R10997, EC 1.2.4.4). Catalysed by 2-oxoisovalerate dehydrogenase E1 component subunit alpha: BCKDHA; 2-oxoisovalerate dehydrogenase E1 component subunit beta: BCKDHB.
  (S)-3-Methyl-2-oxopentanoic acid <=> [Dihydrolipoyllysine-residue (2-methylpropanoyl)transferase] S-(2-methylbutanoyl)dihydrolipoyllysine. (S)-3-Methyl-2-oxopentanoic acid + Enzyme N6-(lipoyl)lysine <=> [Dihydrolipoyllysine-residue (2-methylpropanoyl)transferase] S-(2-methylbutanoyl)dihydrolipoyllysine + CO2 (R04225, EC 1.2.4.4). Catalysed by 2-oxoisovalerate dehydrogenase E1 component subunit alpha: BCKDHA; 2-oxoisovalerate dehydrogenase E1 component subunit beta: BCKDHB.
  (S)-2-Methylbutanoyl-CoA <=> [Dihydrolipoyllysine-residue (2-methylpropanoyl)transferase] S-(2-methylbutanoyl)dihydrolipoyllysine. (S)-2-Methylbutanoyl-CoA + Enzyme N6-(dihydrolipoyl)lysine <=> CoA + [Dihydrolipoyllysine-residue (2-methylpropanoyl)transferase] S-(2-methylbutanoyl)dihydrolipoyllysine (R03174, EC 2.3.1.168). Catalysed by 2-oxoisovalerate dehydrogenase E2 component (dihydrolipoyl transacylase): DBT.
  D-Fructose <=> D-Fructose 6-phosphate. ATP + D-Fructose <=> ADP + D-Fructose 6-phosphate (R00760, EC 2.7.1.1). Catalysed by hexokinase: HKDC1, HK1, HK2, HK3.
  D-Fructose <=> D-Fructose 1-phosphate. ATP + D-Fructose <=> ADP + D-Fructose 1-phosphate (R00866, EC 2.7.1.3). Catalysed by ketohexokinase: KHK (105517447).
  D-Fructose 1-phosphate <=> Glycerone phosphate. D-Fructose 1-phosphate <=> Glycerone phosphate + D-Glyceraldehyde (R02568, EC 4.1.2.13). Catalysed by fructose-bisphosphate aldolase, class I: ALDOA, ALDOC, 105516111, ALDOB.
  alpha-D-Glucose <=> beta-D-Glucose (R01602, EC 5.1.3.3). Catalysed by aldose 1-epimerase: GALM.
  beta-D-Glucose <=> beta-D-Glucose 6-phosphate. ATP + beta-D-Glucose <=> ADP + beta-D-Glucose 6-phosphate (R01600, EC 2.7.1.1, 2.7.1.2). Catalysed by hexokinase: HKDC1, HK1, HK2, HK3; glucokinase: GCK.
  beta-D-Glucose <=> beta-D-Glucose 6-phosphate. beta-D-Glucose + ADP <=> beta-D-Glucose 6-phosphate + AMP (R09086, EC 2.7.1.147). Catalysed by ADP-dependent glucokinase: ADPGK.
  alpha-D-Glucose <=> Dextrin. Dextrin + H2O <=> D-Glucose + Dextrin (R01791, EC 3.2.1.10, 3.2.1.3). Catalysed by sucrase-isomaltase: SI (105513688); maltase-glucoamylase: MGAM (105511204), MGAM2 (105511205).
  alpha-D-Glucose 6-phosphate <=> alpha-D-Glucose. alpha-D-Glucose 6-phosphate + H2O <=> alpha-D-Glucose + Orthophosphate (R01788, EC 3.1.3.9). Catalysed by glucose-6-phosphatase: G6PC1 (105502979), G6PC3 (105510359), G6PC2 (105525061).
  (Man)1 (Ser/Thr)1 <=> (GlcNAc)1 (Man)1 (Ser/Thr)1. UDP-N-acetyl-D-glucosamine + G13027 <=> UDP + G13026 (R07619, EC 2.4.1.-). Catalysed by beta-1,2-N-acetylglucosaminyltransferase: POMGNT1 (105514984).
  (GlcNAc)1 (Man)1 (Ser/Thr)1 <=> (GlcNAc)2 (Man)1 (Ser/Thr)1. UDP-N-acetyl-D-glucosamine + G13026 <=> UDP + G13028 (R07621, EC 2.4.1.-). Catalysed by mannosyl alpha-1,6-glycoprotein beta-1,6-N-acetyl-glucosaminyltransferase, isozyme B: MGAT5B.
  CTP <=> CMP. CTP + H2O <=> CMP + Diphosphate (R00515, EC 3.6.1.9, 3.6.1.-). Catalysed by ectonucleotide pyrophosphatase/phosphodiesterase family member 1/3: ENPP3, ENPP1; putative bifunctional nucleoside triphosphate pyrophosphatase / methyltransferase: 105500635.
  CMP <=> Cytidine. CMP + H2O <=> Cytidine + Orthophosphate (R00511, EC 3.1.3.5, 3.1.3.91). Catalysed by 5'-nucleotidase: NT5C, NT5C1B, NT5C1A, NT5C2; 5'-nucleotidase: NT5E; 7-methylguanosine nucleotidase: NT5C3B (105503028), NT5C3A (105520292).
  Cytidine <=> Uridine. Cytidine + H2O <=> Uridine + Ammonia (R01878, EC 3.5.4.5). Catalysed by cytidine deaminase: CDA (105505995).
  Malonate <=> Malonyl-CoA. ATP + Malonate + CoA <=> AMP + Diphosphate + Malonyl-CoA (R12300, EC 6.2.1.76, 6.2.1.-). Catalysed by malonyl-CoA/methylmalonyl-CoA synthetase: ACSF3.
  CMP <=> Cytidine. ATP + Cytidine <=> ADP + CMP (R00513, EC 2.7.1.48). Catalysed by uridine kinase: UCK1 (105504144), UCK2 (105505575), UCKL1 (105506340).
  CMP <=> Cytidine. UTP + Cytidine <=> UDP + CMP (R00516). Catalysed by uridine kinase: UCK1, UCK2, UCKL1.
  CMP <=> Cytidine. GTP + Cytidine <=> GDP + CMP (R00517, EC 2.7.1.48). Catalysed by uridine kinase: UCK1, UCK2, UCKL1.
  CMP <=> Cytidine. dATP + Cytidine <=> dADP + CMP (R01548). Catalysed by uridine kinase: UCK1, UCK2, UCKL1.
  CMP <=> Cytidine. dGTP + Cytidine <=> dGDP + CMP (R02091). Catalysed by uridine kinase: UCK1, UCK2, UCKL1.
  CMP <=> Cytidine. dCTP + Cytidine <=> dCDP + CMP (R02371). Catalysed by uridine kinase: UCK1, UCK2, UCKL1.
  CMP <=> Cytidine. dUTP + Cytidine <=> dUDP + CMP (R02372). Catalysed by uridine kinase: UCK1, UCK2, UCKL1.
  CTP <=> CDP. CTP + H2O <=> CDP + Orthophosphate (R00569, EC 3.6.1.5). Catalysed by apyrase: ENTPD3, ENTPD1, ENTPD8.
  CDP <=> CMP. ATP + CMP <=> ADP + CDP (R00512, EC 2.7.4.14). Catalysed by UMP-CMP kinase: CMPK1; UMP-CMP kinase 2, mitochondrial: CMPK2.
  CDP <=> CMP. CDP + H2O <=> CMP + Orthophosphate (R00514, EC 3.6.1.5). Catalysed by apyrase: ENTPD3, ENTPD1, ENTPD8.
  dCTP <=> dCMP. dCTP + H2O <=> dCMP + Diphosphate (R01668, EC 3.6.1.12). Catalysed by dCTP diphosphatase: DCTPP1 (105505671).
  UTP <=> UDP. UTP + H2O <=> UDP + Orthophosphate (R00159, EC 3.6.1.5). Catalysed by apyrase: ENTPD3, ENTPD1, ENTPD8.
  dUDP <=> dUMP. ATP + dUMP <=> ADP + dUDP (R02098, EC 2.7.4.9). Catalysed by dTMP kinase: DTYMK.
  dUMP <=> dCMP. dCMP + H2O <=> dUMP + Ammonia (R01663, EC 3.5.4.12). Catalysed by dCMP deaminase: DCTD (105524359).
  L-Lysine + Biotin <=> Biocytin. Biocytin + H2O <=> Biotin + L-Lysine (R01077, EC 3.5.1.12). Catalysed by biotinidase: BTD (105505755).
  D-Proline <=> 1-Pyrroline-2-carboxylate. D-Proline + Oxygen <=> 1-Pyrroline-2-carboxylate + Hydrogen peroxide (R02894, EC 1.4.3.3). Catalysed by D-amino-acid oxidase: DAO.
  Cadaverine <=> 5-Aminopentanal. Cadaverine + H2O + Oxygen <=> 5-Aminopentanal + Ammonia + Hydrogen peroxide (R06740, EC 1.4.3.21). Catalysed by primary-amine oxidase: 105502981, 105502982, AOC2 (105502984).
  (S)-2,3,4,5-Tetrahydropyridine-2-carboxylate <=> L-Pipecolate. L-Pipecolate + Oxygen <=> (S)-2,3,4,5-Tetrahydropyridine-2-carboxylate + Hydrogen peroxide (R02204, EC 1.5.3.7). Catalysed by sarcosine oxidase / L-pipecolate oxidase: PIPOX.
  L-Serine <=> D-Serine (R00589, EC 5.1.1.18). Catalysed by serine racemase: 105521780, SRR (105521963).
  L-Serine <=> Dehydroalanine. L-Serine <=> Dehydroalanine + H2O (R00590, EC 4.3.1.17). Catalysed by L-serine/L-threonine ammonia-lyase: SDS, SDSL.
  L-Serine <=> L-Cysteine. L-Serine + Hydrogen sulfide <=> L-Cysteine + H2O (R00891, EC 4.2.1.22). Catalysed by cystathionine beta-synthase: 105520393.
  L-Serine <=> 5,10-Methylenetetrahydromethanopterin. L-Serine + 5,6,7,8-Tetrahydromethanopterin <=> 5,10-Methylenetetrahydromethanopterin + Glycine + H2O (R09099, EC 2.1.2.1). Catalysed by glycine hydroxymethyltransferase: SHMT2, SHMT1.
  Chitin <=> N-Acetyl-D-glucosamine. Chitin + H2O <=> N-Acetyl-D-glucosamine + Chitin (R01206, EC 3.2.1.14). Catalysed by chitinase: CHIT1 (105504361), CHIA (105516031).
  N-Acetyl-D-glucosamine <=> N-Acetyl-D-mannosamine (R01207, EC 5.1.3.8). Catalysed by N-acylglucosamine 2-epimerase: RENBP (105521652).
  Chitin <=> Chitobiose. Chitin + H2O <=> Chitobiose + Chitin (R02334, EC 3.2.1.14). Catalysed by chitinase: CHIT1, CHIA.
  Chitobiose <=> N-Acetyl-D-glucosamine. Chitobiose + H2O <=> 2 N-Acetyl-D-glucosamine (R00022, EC 3.2.1.52). Catalysed by hexosaminidase: HEXA, HEXB.
  Uroporphyrinogen I <=> Coproporphyrinogen I. Uroporphyrinogen I <=> Coproporphyrinogen I + 4 CO2 (R04972, EC 4.1.1.37). Catalysed by uroporphyrinogen decarboxylase: UROD.
  Heme <=> Biliverdin. Heme + 3 [Reduced NADPH---hemoprotein reductase] + 3 Oxygen <=> Biliverdin + CO + Fe2+ + 3 [Oxidized NADPH---hemoprotein reductase] + 3 H2O (R00311, EC 1.14.14.18). Catalysed by heme oxygenase 1: 105504800, 105523325; heme oxygenase 2: HMOX2 (105525633).
  Heme <=> Cytochrome c. Cytochrome c <=> Apocytochrome c + Heme (R02480, EC 4.4.1.17). Catalysed by cytochrome c heme-lyase: 105505802, 105518060.
  Heme <=> Heme O. Heme + H2O + trans,trans-Farnesyl diphosphate <=> Heme O + Diphosphate (R07411, EC 2.5.1.141). Catalysed by heme o synthase: 105505410.
  Heme O <=> Heme A. Heme O + H2O + 2 Acceptor <=> Heme A + 2 Reduced acceptor (R07412, EC 1.17.99.9). Catalysed by heme a synthase: COX15 (105507155).
  L-Proline <=> Hydroxyproline. L-Proline + 2-Oxoglutarate + Oxygen <=> Hydroxyproline + Succinate + CO2 (R01252, EC 1.14.11.2). Catalysed by prolyl 4-hydroxylase: P4HA1 (105501885), P4HA3 (105511858), P4HA2 (105518183).
  Hydroxyproline <=> L-1-Pyrroline-3-hydroxy-5-carboxylate. Hydroxyproline + NAD+ <=> L-1-Pyrroline-3-hydroxy-5-carboxylate + NADH + H+ (R03291, EC 1.5.1.2). Catalysed by pyrroline-5-carboxylate reductase: PYCR3, PYCR2, PYCR1.
  Hydroxyproline <=> L-1-Pyrroline-3-hydroxy-5-carboxylate. Hydroxyproline + NADP+ <=> L-1-Pyrroline-3-hydroxy-5-carboxylate + NADPH + H+ (R03293, EC 1.5.1.2). Catalysed by pyrroline-5-carboxylate reductase: PYCR3, PYCR2, PYCR1.
  Hydroxyproline <=> L-1-Pyrroline-3-hydroxy-5-carboxylate. Hydroxyproline + Quinone <=> L-1-Pyrroline-3-hydroxy-5-carboxylate + Hydroquinone (R03295, EC 1.5.5.3). Catalysed by hydroxyproline dehydrogenase: PRODH2 (105516704).
  alpha-D-Ribose 1-phosphate <=> D-Ribose 5-phosphate (R01057, EC 5.4.2.2, 5.4.2.7). Catalysed by phosphoglucomutase: PGM1, 105511727, 105511741; phosphoglucomutase / phosphopentomutase: PGM2.
  UMP <=> UTP. UTP + H2O <=> UMP + Diphosphate (R00662, EC 3.6.1.9, 3.6.1.-). Catalysed by ectonucleotide pyrophosphatase/phosphodiesterase family member 1/3: ENPP3, ENPP1; putative bifunctional nucleoside triphosphate pyrophosphatase / methyltransferase: 105500635.
